4,5-dichlorocatechol degradation in an organism or community that the file does not name
Subsystem of BV (cumbof/muODE), a genome-scale metabolic model of an organism or community that the file does not name. It holds 3 reactions and 1 gene.

reaction | equation | compartment | EC | gene rule | PMID
3-oxoadipate:NAD+ oxidoreductase | H+ + NADH + Maleylacetate -> NAD + 3-Oxoadipate | cytosol | 1.3.1.32 | CP000139_1_1821 | -
3-oxoadipate:NADP+ oxidoreductase | H+ + NADPH + Maleylacetate -> NADP + 3-Oxoadipate | cytosol | 1.3.1.32 | CP000139_1_1821 | -
maleylacetate reductase | H+ + NADH + 5-Methylmaleylacetate -> NAD + 2-Methyl-3-oxoadipate | cytosol | 1.3.1.32 | CP000139_1_1821 | -